One subsystem of MegaModel for ASV00002 from 166 GCFs (ModelSEED/ProjectNotebooks), a genome-scale metabolic model of an organism or community that the file does not name: 18 reactions and 28 genes.
The model file names no subsystems; reactions are grouped by the subsystem or pathway that their identifiers have in BiGG, VMH, KEGG or MetaCyc, so a group may be only a fragment of its pathway.

1. 2-Deoxy-D-ribose-5-phosphate acetaldehyde-lyase, EC 4.1.2.4
   2-deoxy-D-ribose 5-phosphate(2-) <=> Glyceraldehyde 3-phosphate + Acetaldehyde  (cytosol)
   Genes: EFSG_RS13775

2. 2-dehydro-3-deoxy-D-gluconate-6-phosphate, EC 4.1.2.14
   2-Dehydro-3-deoxy-D-gluconate 6-phosphate <=> Glyceraldehyde 3-phosphate + Pyruvate  (cytosol)
   Genes: 565659.3.1528_1.peg

3. Transketolase, EC 2.2.1.1
   alpha-D-Ribose 5-phosphate + D-xylulose 5-phosphate(2-) <=> Glyceraldehyde 3-phosphate + Sedoheptulose 7-phosphate  (cytosol)
   Genes: 565659.3.759_42.peg

4. Transketolase, EC 2.2.1.1
   D-Erythrose 4-phosphate + D-xylulose 5-phosphate(2-) <=> D-Fructose 6-phosphate + Glyceraldehyde 3-phosphate  (cytosol)
   Genes: 565659.3.759_42.peg

5. Transaldolase, EC 2.2.1.2
   Glyceraldehyde 3-phosphate + Sedoheptulose 7-phosphate <=> D-Erythrose 4-phosphate + D-Fructose 6-phosphate  (cytosol)
   Genes: EFAEDRAFT_RS01340

6. Sedoheptulose 1,7-bisphosphate D-glyceraldehyde-3-phosphate-lyase, EC 4.1.2.13
   Sedoheptulose 1,7-bisphosphate <=> Dihydroxyacetone phosphate + D-Erythrose 4-phosphate  (cytosol)
   Genes: EFSG_RS06785 or EFSG_RS17880 or EFSG_RS15600

7. ATPSedoheptulose 7-phosphate 1-phosphotransferase, EC 2.7.1.11
   Sedoheptulose 7-phosphate + ATP => ADP + H+ + Sedoheptulose 1,7-bisphosphate  (cytosol)
   Genes: EFSG_RS16640 or WP_002310395.1 or EFSG_RS12835 or EFSG_RS18385 or EFSG_RS06815

8. glucose 6-phosphate dehydrogenase
   D-Glucose 6-phosphate + NADP+ => 6-phospho-D-glucono-1,5-lactone + H+ + NADPH  (cytosol)
   Genes: 565659.3.2000_46.peg

9. beta-D-Glucose-6-phosphateNADP+ 1-oxoreductase, EC 1.1.1.49
   beta-D-glucose 6-phosphate + NADP+ <=> 6-phospho-D-glucono-1,5-lactone + H+ + NADPH  (cytosol)
   Genes: 565659.3.2000_46.peg

10. 6-Phosphogluconolactonase, EC 3.1.1.31
   6-phospho-D-glucono-1,5-lactone + H2O => 6-Phospho-D-gluconate + H+  (cytosol)
   Genes: 565659.3.1829_32.peg

11. Phosphogluconate Dehydrogenase, EC 1.1.1.351, 1.1.1.44
   6-Phospho-D-gluconate + NADP+ => D-ribulose 5-phosphate(2-) + CO2 + NADPH  (cytosol)
   Genes: 565659.3.2128_18.peg

12. Ribulose 5-Phosphate 3-Epimerase, EC 5.1.3.1
   D-ribulose 5-phosphate(2-) <=> D-xylulose 5-phosphate(2-)  (cytosol)
   Genes: WP_002310420.1 or EFSG_RS16785 or EFSG_RS14600 or EFSG_RS16160 or WP_002292883.1

13. D-Xylulose 5-phosphate D-glyceraldehyde-3-phosphate-lyase, EC 4.1.2.22
   phosphate + D-xylulose 5-phosphate(2-) => Acetyl phosphate + Glyceraldehyde 3-phosphate + H2O  (cytosol)
   Genes: EFSG_RS09115 or WP_002308908.1

14. Ribose-5-Phosphate Isomerase, EC 5.3.1.6
   alpha-D-Ribose 5-phosphate <=> D-ribulose 5-phosphate(2-)  (cytosol)
   Genes: 565659.3.1400_39.peg

15. alpha-D-Glucose 6-phosphate ketol-isomerase, EC 5.3.1.9
   D-Glucose 6-phosphate <=> beta-D-glucose 6-phosphate  (cytosol)
   Genes: WP_002290415.1 or EFSG_RS08755

16. beta-D-Glucose:NAD+ 1-oxoreductase, EC 1.1.1.47
   beta D-glucose + NAD+ <=> Gluconolactone + H+ + NADH  (cytosol)
   Genes: 565659.3.343_16.peg or 565659.3.585_16.peg

17. beta-D-Glucose:NADP+ 1-oxoreductase, EC 1.1.1.47
   beta D-glucose + NADP+ <=> Gluconolactone + H+ + NADPH  (cytosol)
   Genes: 565659.3.343_16.peg or 565659.3.585_16.peg

18. D-Ribulokinase, EC 2.7.1.47
   D-ribulose + ATP => ADP + H+ + D-ribulose 5-phosphate(2-)  (cytosol)
   Genes: EFSG_RS14845

Subsystem: Pentose phosphate pathway